ROS detoxification in Bacillus cereus H3081 97
Subsystem of AGORA2 Bacillus cereus H3081 97, a genome-scale metabolic model of Bacillus cereus H3081 97, version 2.01. It holds 3 reactions and 24 genes.

- 2 H+ + 2 superoxide -> Hydrogen peroxide + O2 in the cytosol. Superoxide Dismutase (EC 1.15.1.1), encoded by (BCH308197_RS23775 or BCH308197_RS12155) or BCH308197_RS25220 or BCH308197_RS15550.
- Hydrogen peroxide + Reduced thioredoxin -> 2 H2O + Oxidized thioredoxin in the cytosol. hydrogen peroxide reductase (thioredoxin) (EC 1.11.1.7), encoded by BCH308197_RS15115 or BCH308197_RS19675 or BCH308197_RS04005 or WP_000509955.1 or BCH308197_RS21605 or BCH308197_RS22280 or WP_001053211.1 or BCH308197_RS02980 or BCH308197_RS22875 or WP_000634897.1 or BCH308197_RS08150 or WP_000841313.1.
- 2 Hydrogen peroxide -> 2 H2O + O2 in the cytosol. Hydrogen-Peroxide:Hydrogen-Peroxide Oxidoreductase Ec:1.11.1.6, encoded by (BCH308197_RS04970 or BCH308197_RS11615 or WP_001992608.1 or WP_001069154.1 or BCH308197_RS16195 or BCH308197_RS05555 or WP_000344202.1 or WP_000500346.1) or (BCH308197_RS11615 or BCH308197_RS04970 or WP_001992608.1 or BCH308197_RS16195 or WP_001069154.1 or WP_000344202.1 or BCH308197_RS05555 or WP_000500346.1).